Starch and sucrose metabolism in Streptococcus agalactiae FSL S3 105
Subsystem of AGORA2 Streptococcus agalactiae FSL S3 105, a genome-scale metabolic model of Streptococcus agalactiae FSL S3 105, version 2.01. It holds 19 reactions and 12 genes.

reaction | equation | compartment | EC | gene rule | PMID
FFSD: beta-fructofuranosidase | H2O + Sucrose 6-phosphate => D-Fructose + D-Glucose 6-phosphate | cytosol | 3.2.1.26 | - | -
GLCS1: glycogen synthase (ADPGlc) | ADP alpha-D-glucoside(2-) => ADP + Glycogen + H+ | cytosol | 2.4.1.21 | SAG0023_RS14230 | -
GLCP: glycogen phosphorylase | Glycogen + phosphate => D-Glucose 1-phosphate | cytosol | - | glgP or SAG0023_RS22950 | -
G16BPSi: 3 phospho D glyceroyl phosphate alpha D glucose 1 phosphate 6 phosphotransferase | 3-Phospho-D-glyceroyl phosphate + D-Glucose 1-phosphate => 3-Phospho-D-glycerate + Alpha-D-Glucose 1,6-bisphosphate | cytosol | - | SAG0023_RS14440 | -
G1PPTi: D Glucose 1 phosphate D glucose 1 phosphate 6 phosphotransferase irreversible | 2 D-Glucose 1-phosphate + H+ => Alpha-D-Glucose 1,6-bisphosphate + D-glucose | cytosol | - | WP_001062639.1 | -
S1FBFRCTSLT: Sucrose:sucrose 1F-beta-D-fructosyltransferase | 2 Sucrose <=> 1F-beta-D-Fructosylsucrose + D-glucose | cytosol | - | SAG0023_RS22210 or WP_000276180.1 | -
MLTP1: Maltodextrin phosphorylase (maltopentaose) | maltopentaose + phosphate <=> D-Glucose 1-phosphate + Maltotetraose | cytosol | 2.4.1.1 | SAG0023_RS22950 or glgP | -
MLTP2: Maltodextrin phosphorylase (maltohexaose) | Maltohexaose + phosphate <=> D-Glucose 1-phosphate + maltopentaose | cytosol | 2.4.1.1 | SAG0023_RS22950 or glgP | -
MLTP3: Maltodextrin phosphorylase (maltoheptaose) | maltoheptaose + phosphate <=> D-Glucose 1-phosphate + Maltohexaose | cytosol | 2.4.1.1 | SAG0023_RS22950 or glgP | -
AMALT4: Amylomaltase (maltohexaose) | Maltose + Maltohexaose => D-glucose + maltoheptaose | cytosol | 2.4.1.25 | SAG0023_RS22955 | -
AMALT3: Amylomaltase (maltopentaose) | Maltose + maltopentaose => D-glucose + Maltohexaose | cytosol | 2.4.1.25 | SAG0023_RS22955 | -
AMALT2: Amylomaltase (maltotetraose) | Maltose + Maltotetraose => D-glucose + maltopentaose | cytosol | 2.4.1.25 | SAG0023_RS22955 | -
MALT6PH: maltose-6-phosphate hydrolase | H2O + Maltose 6-phosphate => D-Glucose 6-phosphate + D-glucose | cytosol | 3.2.1.122 | - | -
MLTG1: Maltodextrin Glucosidase (Maltotriose) | H2O + maltotriose => D-glucose + Maltose | cytosol | 3.2.1.20 | - | -
AMALT1: Amylomaltase (maltotriose) | Maltose + maltotriose => D-glucose + Maltotetraose | cytosol | 2.4.1.25 | SAG0023_RS22955 | -
MALTATr: maltose O-acetyltransferase | Acetyl-CoA + Maltose <=> Acetyl-maltose + CoA | cytosol | 2.3.1.79 | SAG0023_RS17280 | -
PULLe: pullulane hydrolysis by alpha-1,6 pullulanase and alpha-amylase | 399 H2O + pullulan (n=1200 repeat units, alpha-1,4 and alph-1,6 bounds) => 400 maltotriose | extracellular space | 3.2.1.41 | - | -
TRE6PH: trehalose-6-phosphate hydrolase | H2O + alpha,alpha-Trehalose 6-phosphate => D-Glucose 6-phosphate + D-glucose | cytosol | 3.2.1.93 | SAG0023_RS20830 | -
TREH: Alpha, Alpha-Trehalase | H2O + Trehalose => 2 D-glucose | cytosol | 3.2.1.28 | WP_000966718.1 or SAG0023_RS14760 | -